FNEB6-bin-4 (celawson87/reverseEcology): Fatty acid biosynthesis
Organism: an organism or community that the file does not name
25 reactions and 23 genes.
The model file names no subsystems; reactions are grouped by the subsystem or pathway that their identifiers have in BiGG, VMH, KEGG or MetaCyc, so a group may be only a fragment of its pathway.

- NADPH + H+ + But-2-enoyl-[acyl-carrier protein] => NADP + Butyryl-ACP in the cytosol. Butyryl acyl carrier protein malonyl CoA C acyltransferasedecarboxylating oxoacyl and enoyl reducing and thioester hydrolysing (EC 1.3.1.10), encoded by FNEB6-bin-4_CDS_3879.
- H+ + Butyryl-ACP + Malonyl-acyl-carrierprotein- => CO2 + 3-Oxohexanoyl-[acp] + ACP in the cytosol. butyryl acyl carrier protein malonyl acyl carrier protein C acyltransferase decarboxylating (EC 2.3.1.179, 2.3.1.180, 2.3.1.41), encoded by FNEB6-bin-4_CDS_4084 and (FNEB6-bin-4_CDS_4882 or FNEB6-bin-4_CDS_4082).
- NADP + D-3-Hydroxyhexanoyl-[acp] <=> NADPH + H+ + 3-Oxohexanoyl-[acp] in the cytosol. (3R)-3-Hydroxyhexanoyl-[acyl-carrier-protein]:NADP+ oxidoreductase (EC 1.1.1.100, 2.3.1.85, 2.3.1.86), encoded by FNEB6-bin-4_CDS_2696 or FNEB6-bin-4_CDS_3859 or FNEB6-bin-4_CDS_5202 or FNEB6-bin-4_CDS_3780 or FNEB6-bin-4_CDS_2974 or FNEB6-bin-4_CDS_3523 or FNEB6-bin-4_CDS_2793 or FNEB6-bin-4_CDS_4521 or FNEB6-bin-4_CDS_2699 or FNEB6-bin-4_CDS_4639 or FNEB6-bin-4_CDS_2744 or FNEB6-bin-4_CDS_2798 or FNEB6-bin-4_CDS_3331 or FNEB6-bin-4_CDS_4557.
- CoA + hexadecanoyl-acp <=> Palmitoyl-CoA + ACP in the cytosol. Acyl carrier protein acetyltransferase, encoded by FNEB6-bin-4_CDS_4081.
- Malonyl-CoA + ACP <=> CoA + Malonyl-acyl-carrierprotein- in the cytosol. Malonyl CoA acyl carrier protein S malonyltransferase (EC 2.3.1.39, 2.3.1.85, 2.3.1.86), encoded by FNEB6-bin-4_CDS_4081.
- H+ + Hexanoyl-ACP + Malonyl-acyl-carrierprotein- => CO2 + 3-oxooctanoyl-acp + ACP in the cytosol. hexanoyl acyl carrier protein malonyl acyl carrier protein C acyltransferase decarboxylating (EC 2.3.1.179, 2.3.1.180, 2.3.1.41), encoded by (FNEB6-bin-4_CDS_4882 or FNEB6-bin-4_CDS_4082) and FNEB6-bin-4_CDS_4084.
- NADP + (R)-3-Hydroxyoctanoyl-[acyl-carrier protein] <=> NADPH + H+ + 3-oxooctanoyl-acp in the cytosol. (3R)-3-Hydroxyoctanoyl-[acyl-carrier-protein]:NADP+ oxidoreductase (EC 1.1.1.100, 2.3.1.85, 2.3.1.86), encoded by FNEB6-bin-4_CDS_2699 or FNEB6-bin-4_CDS_4521 or FNEB6-bin-4_CDS_4639 or FNEB6-bin-4_CDS_3331 or FNEB6-bin-4_CDS_2744 or FNEB6-bin-4_CDS_2798 or FNEB6-bin-4_CDS_4557 or FNEB6-bin-4_CDS_2696 or FNEB6-bin-4_CDS_3859 or FNEB6-bin-4_CDS_2974 or FNEB6-bin-4_CDS_5202 or FNEB6-bin-4_CDS_3780 or FNEB6-bin-4_CDS_2793 or FNEB6-bin-4_CDS_3523.
- Acetyl-CoA + ACP <=> CoA + Acetyl-ACP in the cytosol. acetyl-CoA:[acyl-carrier-protein] S-acetyltransferase (EC 2.3.1.179, 2.3.1.180, 2.3.1.38), encoded by FNEB6-bin-4_CDS_4084 and (FNEB6-bin-4_CDS_4082 or FNEB6-bin-4_CDS_4882).
- H+ + Malonyl-acyl-carrierprotein- + Acetyl-ACP => CO2 + Acetoacetyl-ACP + ACP in the cytosol. Acyl acyl carrier protein malonyl acyl carrier protein C acyltransferase decarboxylating (EC 2.3.1.179, 2.3.1.180, 2.3.1.41), encoded by (FNEB6-bin-4_CDS_4882 or FNEB6-bin-4_CDS_4082) and FNEB6-bin-4_CDS_4084.
- NADP + (R)-3-Hydroxybutanoyl-[acyl-carrier protein] <=> NADPH + H+ + Acetoacetyl-ACP in the cytosol. (3R)-3-Hydroxybutanoyl-[acyl-carrier protein]:NADP+ oxidoreductase (EC 1.1.1.100, 2.3.1.85, 2.3.1.86), encoded by FNEB6-bin-4_CDS_4557 or FNEB6-bin-4_CDS_3331 or FNEB6-bin-4_CDS_2744 or FNEB6-bin-4_CDS_2798 or FNEB6-bin-4_CDS_4639 or FNEB6-bin-4_CDS_2699 or FNEB6-bin-4_CDS_4521 or FNEB6-bin-4_CDS_2793 or FNEB6-bin-4_CDS_3523 or FNEB6-bin-4_CDS_2974 or FNEB6-bin-4_CDS_3780 or FNEB6-bin-4_CDS_5202 or FNEB6-bin-4_CDS_2696 or FNEB6-bin-4_CDS_3859.
- H+ + Decanoyl-ACP + Malonyl-acyl-carrierprotein- => CO2 + 3-oxododecanoyl-acp + ACP in the cytosol. Decanoyl acyl carrier protein malonyl acyl carrier protein C acyltransferase decarboxylating (EC 2.3.1.179, 2.3.1.180, 2.3.1.41), encoded by (FNEB6-bin-4_CDS_4082 or FNEB6-bin-4_CDS_4882) and FNEB6-bin-4_CDS_4084.
- NADP + D-3-Hydroxydodecanoyl-[acp] <=> NADPH + H+ + 3-oxododecanoyl-acp in the cytosol. (3R)-3-Hydroxydodecanoyl-[acyl-carrier-protein]:NADP+ oxidoreductase (EC 1.1.1.100, 2.3.1.85, 2.3.1.86), encoded by FNEB6-bin-4_CDS_2793 or FNEB6-bin-4_CDS_3523 or FNEB6-bin-4_CDS_5202 or FNEB6-bin-4_CDS_3780 or FNEB6-bin-4_CDS_2974 or FNEB6-bin-4_CDS_2696 or FNEB6-bin-4_CDS_3859 or FNEB6-bin-4_CDS_4557 or FNEB6-bin-4_CDS_2744 or FNEB6-bin-4_CDS_2798 or FNEB6-bin-4_CDS_3331 or FNEB6-bin-4_CDS_4639 or FNEB6-bin-4_CDS_4521 or FNEB6-bin-4_CDS_2699.
- H+ + Dodecanoyl-ACP + Malonyl-acyl-carrierprotein- => CO2 + 3-oxotetradecanoyl-acp + ACP in the cytosol. dodecanoyl acyl carrier protein malonyl acyl carrier protein C acyltransferase decarboxylating (EC 2.3.1.179, 2.3.1.180, 2.3.1.41), encoded by (FNEB6-bin-4_CDS_4882 or FNEB6-bin-4_CDS_4082) and FNEB6-bin-4_CDS_4084.
- NADP + HMA <=> NADPH + H+ + 3-oxotetradecanoyl-acp in the cytosol. 3R 3 Hydroxytetradecanoyl acyl carrier protein NADP oxidoreductase (EC 1.1.1.100, 2.3.1.85, 2.3.1.86), encoded by FNEB6-bin-4_CDS_2793 or FNEB6-bin-4_CDS_3523 or FNEB6-bin-4_CDS_3859 or FNEB6-bin-4_CDS_2696 or FNEB6-bin-4_CDS_3780 or FNEB6-bin-4_CDS_5202 or FNEB6-bin-4_CDS_2974 or FNEB6-bin-4_CDS_2798 or FNEB6-bin-4_CDS_2744 or FNEB6-bin-4_CDS_3331 or FNEB6-bin-4_CDS_4557 or FNEB6-bin-4_CDS_4521 or FNEB6-bin-4_CDS_2699 or FNEB6-bin-4_CDS_4639.
- H+ + Myristoyl-ACP + Malonyl-acyl-carrierprotein- => CO2 + 3-oxohexadecanoyl-acp + ACP in the cytosol. Tetradecanoyl acyl carrier protein malonyl acyl carrier protein C acyltransferase decarboxylating (EC 2.3.1.179, 2.3.1.180, 2.3.1.41), encoded by FNEB6-bin-4_CDS_4084 and (FNEB6-bin-4_CDS_4082 or FNEB6-bin-4_CDS_4882).
- NADP + R-3-hydroxypalmitoyl-acyl-carrierprotein- <=> NADPH + H+ + 3-oxohexadecanoyl-acp in the cytosol. (3R)-3-Hydroxypalmitoyl-[acyl-carrier-protein]:NADP+ oxidoreductase (EC 1.1.1.100, 2.3.1.85, 2.3.1.86), encoded by FNEB6-bin-4_CDS_4521 or FNEB6-bin-4_CDS_2699 or FNEB6-bin-4_CDS_4639 or FNEB6-bin-4_CDS_2798 or FNEB6-bin-4_CDS_2744 or FNEB6-bin-4_CDS_3331 or FNEB6-bin-4_CDS_4557 or FNEB6-bin-4_CDS_3859 or FNEB6-bin-4_CDS_2696 or FNEB6-bin-4_CDS_5202 or FNEB6-bin-4_CDS_3780 or FNEB6-bin-4_CDS_2974 or FNEB6-bin-4_CDS_3523 or FNEB6-bin-4_CDS_2793.
- H+ + Octanoyl-ACP + Malonyl-acyl-carrierprotein- => CO2 + 3-oxodecanoyl-acp + ACP in the cytosol. Octanoyl acyl carrier protein malonyl acyl carrier protein C acyltransferase decarboxylating (EC 2.3.1.179, 2.3.1.180, 2.3.1.41), encoded by FNEB6-bin-4_CDS_4084 and (FNEB6-bin-4_CDS_4882 or FNEB6-bin-4_CDS_4082).
- NADP + (R)-3-Hydroxydecanoyl-[acyl-carrier protein] <=> NADPH + H+ + 3-oxodecanoyl-acp in the cytosol. (3R)-3-Hydroxydecanoyl-[acyl-carrier-protein]:NADP+ oxidoreductase (EC 1.1.1.100, 2.3.1.85, 2.3.1.86), encoded by FNEB6-bin-4_CDS_4639 or FNEB6-bin-4_CDS_2699 or FNEB6-bin-4_CDS_4521 or FNEB6-bin-4_CDS_4557 or FNEB6-bin-4_CDS_3331 or FNEB6-bin-4_CDS_2798 or FNEB6-bin-4_CDS_2744 or FNEB6-bin-4_CDS_2974 or FNEB6-bin-4_CDS_5202 or FNEB6-bin-4_CDS_3780 or FNEB6-bin-4_CDS_2696 or FNEB6-bin-4_CDS_3859 or FNEB6-bin-4_CDS_2793 or FNEB6-bin-4_CDS_3523.
- NADPH + H+ + (2E)-Tetradecenoyl-[acp] => NADP + Myristoyl-ACP in the cytosol. Tetradecanoyl acyl carrier protein malonyl CoA C acyltransferasedecarboxylating oxoacyl and enoyl reducing and thioester hydrolysing (EC 1.3.1.10, 2.3.1.85), encoded by FNEB6-bin-4_CDS_3879.
- NADPH + H+ + (2E)-Decenoyl-[acp] => NADP + Decanoyl-ACP in the cytosol. Decanoyl acyl carrier protein malonyl CoA C acyltransferasedecarboxylating oxoacyl and enoyl reducing and thioester hydrolysing (EC 1.3.1.10, 2.3.1.85), encoded by FNEB6-bin-4_CDS_3879.
- NADPH + H+ + (2E)-Hexenoyl-[acp] => NADP + Hexanoyl-ACP in the cytosol. Hexanoyl acyl carrier protein oxoacyl and enoyl reducing and thioester hydrolysing (EC 1.3.1.10, 1.3.1.39, 2.3.1.85), encoded by FNEB6-bin-4_CDS_3879.
- ATP + CoA + Palmitate => PPi + AMP + H+ + Palmitoyl-CoA in the cytosol. Palmitate:CoA ligase (AMP-forming) (EC 6.2.1.3), encoded by FNEB6-bin-4_CDS_5124 or FNEB6-bin-4_CDS_3659 or FNEB6-bin-4_CDS_3003 or FNEB6-bin-4_CDS_3645.
- NADPH + H+ + (2E)-Hexadecenoyl-[acp] => NADP + hexadecanoyl-acp in the cytosol. Hexadecanoyl acyl carrier protein malonyl CoA C acyltransferasedecarboxylating oxoacyl and enoyl reducing and thioester hydrolysing (EC 1.3.1.10, 2.3.1.85), encoded by FNEB6-bin-4_CDS_3879.
- NADPH + H+ + (2E)-Dodecenoyl-[acp] => NADP + Dodecanoyl-ACP in the cytosol. Dodecanoyl acyl carrier protein malonyl CoA C acyltransferasedecarboxylating oxoacyl and enoyl reducing and thioester hydrolysing (EC 1.3.1.10, 1.3.1.39, 2.3.1.85), encoded by FNEB6-bin-4_CDS_3879.
- NADPH + H+ + (2E)-Octenoyl-[acp] => NADP + Octanoyl-ACP in the cytosol. Octanoyl acyl carrier protein malonyl CoA C acyltransferasedecarboxylating oxoacyl and enoyl reducing and thioester hydrolysing (EC 1.3.1.10, 1.3.1.39, 2.3.1.85), encoded by FNEB6-bin-4_CDS_3879.